One subsystem of 487.517 (emmamglass/PATHGENN), a genome-scale metabolic model of Neisseria meningitidis: 8 reactions and 12 genes.
The model file names no subsystems; reactions are grouped by the subsystem or pathway that their identifiers have in BiGG, VMH, KEGG or MetaCyc, so a group may be only a fragment of its pathway.
Identifiers like nmh:NMBH4476_0766 are KEGG genes, often of other species, which seem to stand in for this genome's matching genes.

1. ethylnitronate:oxygen 2-oxidoreductase (nitrite-forming), EC 1.13.12.16
   Ethylnitronate + O2 + FMNH2 + H+ <-> FMN + Acetaldehyde + Nitrite + H2O  (cytosol)
   Genes: nmh:NMBH4476_0766

2. ammonium-hydroxide:NADP+ oxidoreductase, EC 1.7.1.4
   3 NADH + 4 H+ + Nitrite -> NH4OH + H2O + 3 NAD  (cytosol)
   Genes: aprs:BI364_15200 or bma:BMAA1086

3. Nitrite Reductase (No-Forming), EC 1.7.2.1
   H+ + Nitrite + Cytochrome c2+ <-> NO + H2O + Cytochrome c3+  (cytosol)
   Genes: nmx:NMA510612_2118 or nwe:SAMEA3174300_1210

4. ammonia:ferricytochrome-c oxidoreductase, EC 1.7.2.2
   2 H2O + NH3 + 6 Cytochrome c3+ <-> 7 H+ + Nitrite + 6 Cytochrome c2+  (cytosol)
   Genes: aap:NT05HA_0041

5. Nitric-Oxide:Oxidized Azurin Oxidoreductase, EC 1.7.2.1
   Oxidized azurin + H2O + NO <-> Reduced azurin + H+ + Nitrite  (cytosol)
   Genes: nmx:NMA510612_2118 or nwe:SAMEA3174300_1210

6. ATP:carbamate phosphotransferase, EC 2.7.2.2
   Carbamate + ATP <-> ADP + Carbamoylphosphate  (cytosol)
   Genes: haxi:HAALTHF_04080n or nmw:NMAA_0293 or nmx:NMA510612_0672

7. reduced ferredoxin:dinitrogen oxidoreductase (ATP-hydrolysing), EC 1.18.6.1
   N2 + 8 Reducedferredoxin + 16 H2O + 16 ATP <-> 8 Oxidizedferredoxin + H2 + 16 ADP + 16 Phosphate + 2 NH3 + 6 H+  (cytosol)
   Genes: seds:AAY24_16615 or fpla:A4U99_06700

8. Nitrile aminohydrolase, EC 3.5.5.1, 3.5.5.2, 3.5.5.5
   R-CN + 2 H2O <-> NH3 + Carboxylic acid  (cytosol)
   Genes: pse:NH8B_1273

Subsystem: Nitrogen metabolism